One subsystem of azospira_genomic (mishakula-group/community_sampling), a genome-scale metabolic model of an organism or community that the file does not name: 14 reactions and 7 genes.
The model file names no subsystems; reactions are grouped by the subsystem or pathway that their identifiers have in BiGG, VMH, KEGG or MetaCyc, so a group may be only a fragment of its pathway.

1. ATP:propanoate phosphotransferase, EC 2.7.2.15, 2.7.2.1
   ATP0 [oryzae_c] + Propionate0 [oryzae_c] + 0.01 oryzae_rxn00985_oryzae_c0_oryzae_c upper bound [fraction_reaction] <-> ADP0 [oryzae_c] + Propionyl phosphate0 [oryzae_c] + 0.01 oryzae_rxn00985_oryzae_c0_oryzae_c lower bound [fraction_reaction]
   Genes: oryzae_NC_016616_1_3245257_3246423

2. ATP:acetate phosphotransferase, EC 2.7.2.1
   ATP0 [oryzae_c] + Acetate0 [oryzae_c] + 0.01 oryzae_ACKr_oryzae_c upper bound [fraction_reaction] <-> ADP0 [oryzae_c] + Acetylphosphate0 [oryzae_c] + 0.01 oryzae_ACKr_oryzae_c lower bound [fraction_reaction]
   Genes: oryzae_NC_016616_1_3245257_3246423

3. acetyl-CoA:phosphate acetyltransferase, EC 2.3.1.8
   Phosphate0 [oryzae_c] + Acetyl-CoA0 [oryzae_c] + 0.01 oryzae_PTAr_oryzae_c upper bound [fraction_reaction] <-> CoA0 [oryzae_c] + Acetylphosphate0 [oryzae_c] + 0.01 oryzae_PTAr_oryzae_c lower bound [fraction_reaction]
   Genes: oryzae_NC_016616_1_3244409_3245200

4. lactoyl-CoA:propanoate CoA-transferase, EC 2.8.3.1, 2.8.3.8
   Propionate0 [oryzae_c] + Lactoyl-CoA0 [oryzae_c] + 0.01 oryzae_rxn01056_oryzae_c0_oryzae_c upper bound [fraction_reaction] <-> H+0 [oryzae_c] + L-Lactate0 [oryzae_c] + Propionyl-CoA0 [oryzae_c] + 0.01 oryzae_rxn01056_oryzae_c0_oryzae_c lower bound [fraction_reaction]
   Genes: oryzae_NC_016616_1_3710616_3711887

5. R05508, EC 2.8.3.1, 2.8.3.8
   Acetate0 [oryzae_c] + Lactoyl-CoA0 [oryzae_c] + 0.01 oryzae_rxn03798_oryzae_c0_oryzae_c upper bound [fraction_reaction] <-> H+0 [oryzae_c] + L-Lactate0 [oryzae_c] + Acetyl-CoA0 [oryzae_c] + 0.01 oryzae_rxn03798_oryzae_c0_oryzae_c lower bound [fraction_reaction]
   Genes: oryzae_NC_016616_1_3710616_3711887

6. Acetyl-CoA:propanoate CoA-transferase, EC 2.8.3.1, 2.8.3.8
   Acetyl-CoA0 + Propionate0 -> Acetate0 + Propionyl-CoA0  (oryzae_c)
   Genes: oryzae_NC_016616_1_3710616_3711887 Closed in the default model.

7. Butanoyl-CoA:acetate CoA-transferase, EC 2.8.3.1, 2.8.3.8
   Acetate0 [oryzae_c] + Butyryl-CoA0 [oryzae_c] + 0.01 oryzae_rxn00875_oryzae_c0_oryzae_c upper bound [fraction_reaction] <-> Acetyl-CoA0 [oryzae_c] + Butyrate0 [oryzae_c] + 0.01 oryzae_rxn00875_oryzae_c0_oryzae_c lower bound [fraction_reaction]
   Genes: oryzae_NC_016616_1_3710616_3711887

8. Acetoacetyl-CoA:acetate CoA-transferase, EC 2.8.3.1, 2.8.3.8
   Acetate0 [oryzae_c] + Acetoacetyl-CoA0 [oryzae_c] + 0.01 oryzae_ACACCT_oryzae_c upper bound [fraction_reaction] <-> Acetyl-CoA0 [oryzae_c] + Acetoacetate0 [oryzae_c] + 0.01 oryzae_ACACCT_oryzae_c lower bound [fraction_reaction]
   Genes: oryzae_NC_016616_1_3710616_3711887

9. 3-hydroxy-5-oxohexanoyl-CoA:acetate CoA-transferase, EC 2.8.3.1, 2.8.3.8
   H+0 [oryzae_c] + Acetyl-CoA0 [oryzae_c] + 3-Hydroxy-5-oxohexanoate0 [oryzae_c] + 0.01 oryzae_rxn07623_oryzae_c0_oryzae_c upper bound [fraction_reaction] <-> Acetate0 [oryzae_c] + 3-Hydroxy-5-oxohexanoyl-CoA0 [oryzae_c] + 0.01 oryzae_rxn07623_oryzae_c0_oryzae_c lower bound [fraction_reaction]
   Genes: oryzae_NC_016616_1_3710616_3711887

10. Acetyl-CoA:hexanoate-CoA transferase, EC 2.8.3.1, 2.8.3.8
   Acetyl-CoA0 [oryzae_c] + Hexanoate0 [oryzae_c] + 0.01 oryzae_rxn08733_oryzae_c0_oryzae_c upper bound [fraction_reaction] <-> Acetate0 [oryzae_c] + Hexanoyl-CoA0 [oryzae_c] + 0.01 oryzae_rxn08733_oryzae_c0_oryzae_c lower bound [fraction_reaction]
   Genes: oryzae_NC_016616_1_3710616_3711887

11. R05595, EC 4.2.1.55
   H2O0 [oryzae_c] + H+0 [oryzae_c] + Crotonyl-CoA0 [oryzae_c] + 0.01 oryzae_rxn03874_oryzae_c0_oryzae_c upper bound [fraction_reaction] <-> 3-Hydroxybutanoyl-CoA0 [oryzae_c] + 0.01 oryzae_rxn03874_oryzae_c0_oryzae_c lower bound [fraction_reaction]
   Genes: oryzae_NC_016616_1_1435340_1434567

12. (S)-3-Hydroxybutanoyl-CoA hydro-lyase, EC 4.2.1.55
   (S)-3-Hydroxybutyryl-CoA0 [oryzae_c] + 0.01 oryzae_ECOAH1_oryzae_c upper bound [fraction_reaction] <-> H2O0 [oryzae_c] + Crotonyl-CoA0 [oryzae_c] + 0.01 oryzae_ECOAH1_oryzae_c lower bound [fraction_reaction]
   Genes: oryzae_NC_016616_1_1435340_1434567

13. (3R)-3-Hydroxybutanoyl-CoA hydro-lyase, EC 4.2.1.55
   (R)-3-Hydroxybutanoyl-CoA0 [oryzae_c] + 0.01 oryzae_rxn02168_oryzae_c0_oryzae_c upper bound [fraction_reaction] <-> H2O0 [oryzae_c] + Crotonyl-CoA0 [oryzae_c] + 0.01 oryzae_rxn02168_oryzae_c0_oryzae_c lower bound [fraction_reaction]
   Genes: oryzae_NC_016616_1_1435340_1434567

14. Butyryl-CoA dehydrogenase (Etf complex), EC 1.3.1.109
   2 NADH0 [oryzae_c] + Crotonyl-CoA0 [oryzae_c] + 2 Oxidizedferredoxin0 [oryzae_c] + 0.01 oryzae_rxn90001_oryzae_c0_oryzae_c upper bound [fraction_reaction] -> 2 NAD0 [oryzae_c] + Butyryl-CoA0 [oryzae_c] + 2 Reducedferredoxin0 [oryzae_c]
   Genes: (oryzae_NC_016616_1_3371981_3370998 or oryzae_NC_016616_1_574219_573218) and oryzae_NC_016616_1_3372915_3372289

Genes: oryzae_NC_016616_1_3244409_3245200, oryzae_NC_016616_1_3245257_3246423, oryzae_NC_016616_1_3710616_3711887, oryzae_NC_016616_1_1435340_1434567, oryzae_NC_016616_1_3371981_3370998, oryzae_NC_016616_1_574219_573218, oryzae_NC_016616_1_3372915_3372289

Subsystem: gallate degradation III (anaerobic)